# D-Amino acid metabolism - Clostridium sp. OS1-26
KEGG pathway cloo00470
Organism: Clostridium sp. OS1-26 (Prokaryotes > Bacteria > Clostridia > Clostridium)
The steps and any description are KEGG's general ones. This genome's genes are matched to them by orthology.
Only part of this genome's gene assignments is listed here.
Class: Metabolism > Metabolism of other amino acids

## Reactions
  L-Histidine <=> D-Histidine (R12313, EC 5.1.1.24). Catalysed by histidine racemase: RCG18_26320.
  L-Alanine <=> D-Alanine (R00401, EC 5.1.1.1). Catalysed by alanine racemase: alr (RCG18_05515).
  D-Alanine => O-D-Alanyl-poly(ribitol phosphate). ATP + D-Alanine + Poly(ribitol phosphate) <=> AMP + Diphosphate + O-D-Alanyl-poly(ribitol phosphate) (R02718, EC 6.1.1.13). Catalysed by D-alanine--poly(phosphoribitol) ligase subunit 1: dltA (RCG18_09405).
  D-Glutamine => D-Glutamate. D-Glutamine + H2O <=> D-Glutamate + Ammonia (R01579, EC 3.5.1.2). Catalysed by glutaminase: glsA (RCG18_02930).
  D-Glutamate => UDP-N-acetylmuramoyl-L-alanyl-D-glutamate. ATP + UDP-N-acetylmuramoyl-L-alanine + D-Glutamate <=> ADP + Orthophosphate + UDP-N-acetylmuramoyl-L-alanyl-D-glutamate (R02783, EC 6.3.2.9). Catalysed by UDP-N-acetylmuramoylalanine--D-glutamate ligase: murD (RCG18_06300).
  L-Glutamate <=> D-Glutamate (R00260, EC 5.1.1.3). Catalysed by glutamate racemase: murI (RCG18_06595), murI (RCG18_12225).
  D-Serine <=> Pyruvate. D-Serine <=> Pyruvate + Ammonia (R00221, EC 4.3.1.18). Catalysed by D-serine dehydratase: dsdA (RCG18_13735).
  L-Ornithine <=> D-Ornithine (R00672, EC 5.1.1.12). Catalysed by ornithine racemase: orr (RCG18_00060).
  D-Proline => 5-Aminopentanoate. 5-Aminopentanoate <=> D-Proline (R02825, EC 1.21.4.1). Catalysed by D-proline reductase (dithiol) PrdB: prdB (RCG18_07850), prdB (RCG18_07890).
  LL-2,6-Diaminoheptanedioate <=> meso-2,6-Diaminoheptanedioate (R02735, EC 5.1.1.7). Catalysed by diaminopimelate epimerase: dapF (RCG18_01105).
  meso-2,6-Diaminoheptanedioate => L-Lysine. meso-2,6-Diaminoheptanedioate <=> L-Lysine + CO2 (R00451, EC 4.1.1.20). Catalysed by diaminopimelate decarboxylase: RCG18_24510.
